# Two-component system - Neisseria gonorrhoeae FA 1090
KEGG pathway ngo02020
Organism: Neisseria gonorrhoeae FA 1090 (Prokaryotes > Bacteria > Betaproteobacteria > Neisseria)
Derived from the reference map by orthology, which does not show that the pathway is active here.
Class: Environmental Information Processing > Signal transduction

[Interactions and regulation (reference wiring, genes placed by orthology)]
Nitrate/Nitrite is linked to NGO_0753 [narX] (relation type not given).
NGO_0753 [narX] activates NGO_0752 [narL] by phosphorylation.
NGO_0798 [glnD] activates NGO_1182 [glnB].
Nitrogen is linked to NGO_1867 [ntrY] (relation type not given).
NGO_1867 [ntrY] activates NGO_1866 [ntrX] by phosphorylation.
NGO_09380 [rpoN] induces expression of NGO_11115 [pilA]/NGO_10985 [pilA].

[Genes]
NGO_0138: protease Do [K04771; EC 3.4.21.107]
NGO_0001: chromosomal replication initiation protein [K02313]
NGO_0753: ATPase [K07673; EC 2.7.13.3]
NGO_0752: XRE family transcriptional regulator [K07684]
NGO_0798: protein-PII uridylyltransferase [K00990; EC 2.7.7.59]
NGO_1182: nitrogen regulatory protein P-II 1 [K04751]
NGO_1600: glutamine synthetase [K01915; EC 6.3.1.2]
NGO_1867: ATPase [K13598; EC 2.7.13.3]
NGO_1866: nitrogen assimilation regulatory protein NtrX [K13599]
NGO_09380: RNA polymerase sigma factor [K03092]
NGO_11115: pilin [K02650]
NGO_10985: hypothetical protein [K02650]
NGO_2029: ubiquinol-cytochrome C reductase [K00411; EC 7.1.1.8]
NGO_2030: cytochrome B [K00412]
NGO_2031: cytochrome C [K00413]
NGO_1374: cbb3-type cytochrome c oxidase subunit I [K00404; EC 7.1.1.9]
NGO_1373: cbb3-type cytochrome c oxidase subunit II [K00405]
NGO_1372: cytochrome C oxidase subunit IV [K00407]
NGO_0541: protein tyrosine phosphatase [K25307; EC 3.1.3.48]
